One subsystem of NGO_556_polished (aimeepotter/Gc_GENRE_2022), a genome-scale metabolic model of an organism or community that the file does not name: 13 reactions and 11 genes.
The model file names no subsystems; reactions are grouped by the subsystem or pathway that their identifiers have in BiGG, VMH, KEGG or MetaCyc, so a group may be only a fragment of its pathway.

reaction | equation | compartment | EC | gene rule | PMID
Homoserine O-succinyltransferase | L-Homoserine + Succinyl-CoA → Coenzyme-A + O-Succinyl-L-homoserine | default | 2.3.1.46 | Orphan | -
O-succinylhomoserine lyase (L-cysteine) | L-Cysteine + O-Succinyl-L-homoserine → L-Cystathionine + H + Succinate | default | 2.5.1.48 | NGO0386 | -
O succinylhomoserine lyase  H2S | Hydrogen-sulfide + O-Succinyl-L-homoserine → L-Homocysteine + Succinate | default | 2.5.1.-, 2.5.1.48 | NGO1149 | -
Methionine synthase | 5-Methyltetrahydrofolate + L-Homocysteine + 1e-07 Zinc → H + L-Methionine + 5-6-7-8-Tetrahydrofolate | default | 2.1.1.13 | NGO0928 | -
Methionine adenosyltransferase | ATP + H2O + L-Methionine → S-Adenosyl-L-methionine + Phosphate + Diphosphate | default | 2.5.1.6 | NGO0106 | -
Cytosine 5 methyltransferase | S-Adenosyl-L-methionine + Cytosine ⇌ 5-Methylcytosine + S-Adenosyl-L-homocysteine + H | default | 2.1.1.37 | NGO0676 | -
S-adenosylhomocysteine nucleosidase | S-Adenosyl-L-homocysteine + H2O → Adenine + S-Ribosyl-L-homocysteine | default | 3.2.2.9 | NGO0345 | -
S-ribosylhomocysteine cleavage enzyme | S-Ribosyl-L-homocysteine → 4-5-dihydroxy-2-3-pentanedione + L-Homocysteine | default | 4.4.1.21 | NGO2102 | -
4,5-dihydroxy-2,3-pentanedione cyclization (spontaneous) | 4-5-dihydroxy-2-3-pentanedione → H2O + 4-hydroxy-5-methyl-3-2H-furanone | default | - | Sgene | -
Methionine oxidation (spontaneous) | Hydrogen-peroxide + L-Methionine → H2O + L-Methionine-Sulfoxide | default | - | Sgene | -
L-methionine-S-oxide reductase | L-Methionine-Sulfoxide + Reduced-thioredoxin → H2O + L-Methionine + Oxidized-thioredoxin | default | 1.8.4.13, 1.8.4.14 | NGO1923 and NGO2059 | -
Methionine oxidation 2 (spontaneous) | Hydrogen-peroxide + L-Methionine → H2O + L-methionine-R-sulfoxide | default | - | Sgene | -
L-methionine-R-sulfoxide reductase | L-methionine-R-sulfoxide + Reduced-thioredoxin → H2O + L-Methionine + Oxidized-thioredoxin | default | 1.8.4.14 | NGO1923 and NGO2059 | -

Genes: NGO0345, Sgene, Orphan, NGO0106, NGO0928, NGO1923, NGO2059, NGO2102, NGO0386, NGO1149, NGO0676

Subsystem: Methionine Metabolism